Reactions with no subsystem in Escherichia coli O150:H5 (strain SE15) (part 3 of 7)
Subsystem of Path2Models BMID000000142233, a genome-scale metabolic model of Escherichia coli O150:H5 (strain SE15). It holds 929 reactions and 631 genes.

- a 3-oxo-cis-Δ7-tetradecenoyl-[acp] + CO(2) + holo-[acyl-carrier protein] <=> a cis-Δ5-dodecenoyl-[acp] + a malonyl-[acp] in the intracellular. MNXR37315_i (EC 2.3.1.41), no gene assigned.
- CO(2) + a 3-oxo-octanoyl-[acp] + holo-[acyl-carrier protein] <=> a malonyl-[acp] + a hexanoyl-[acp] in the intracellular. MNXR37881_i (EC 2.3.1.41), no gene assigned.
- CO(2) + a 3-oxo-hexanoyl-[acp] + holo-[acyl-carrier protein] <=> a butyryl-[acp] + a malonyl-[acp] in the intracellular. MNXR37880_i (EC 2.3.1.41), no gene assigned.
- H(+) + NADH(2-) + a crotonyl-[acp] <=> a butyryl-[acp] + NAD(+) in the intracellular. MNXR23948_i (EC 1.3.1.9), encoded by MetaCyc_GIA0_1300_MONOMER.
- 2 H2O + L-1-piperideine-6-carboxylate + NAD(+) <=> H(+) + NADH(2-) + L-2-aminoadipate in the intracellular. MNXR23091_i (EC 1.2.1.-), no gene assigned.
- 2 H(+) + AMP + NMNH <=> NADH(2-) + H2O in the intracellular. MNXR9877_i (EC 3.6.1.18, 3.6.1.22, 3.6.1.9), encoded by MetaCyc_GIA0_3944_MONOMER.
- NADH(2-) + CO(2) + D-ribulose 5-phosphate(2-) <=> 6-phosphonatooxy-D-gluconate + NAD(+) in the intracellular. MNXR22552_i (EC 1.1.1.-), no gene assigned.
- H(+) + NADH(2-) + 3,24-dioxocholest-4-en-26-oyl-CoA <=> NAD(+) + 24-hydroxy-3-oxocholest-4-en-26-oyl-CoA in the intracellular. MNXR22320_i (EC 1.1.1.35), encoded by MetaCyc_GIA0_3784_MONOMER.
- H(+) + NADH(2-) + 3,22-dioxochol-4-en-24-oyl-CoA <=> NAD(+) + 22-hydroxy-3-oxochol-4-en-24-oyl-CoA in the intracellular. MNXR22324_i (EC 1.1.1.35), encoded by MetaCyc_GIA0_3784_MONOMER.
- H(+) + NADH(2-) + acetoacetyl-CoA <=> (S)-3-hydroxybutanoyl-CoA(4-) + NAD(+) in the intracellular. MNXR62429_i (EC 1.1.1.35), encoded by MetaCyc_GIA0_3784_MONOMER.
- H(+) + NADH(2-) + 3-[(3aS,4S,5R,7aS)-5-hydroxy-7a-methyl-1-oxo-octahydro-1H-inden-4-yl]-3-oxopropanoyl-CoA <=> NAD(+) + 3-[(3aS,4S,5R,7aS)-5-hydroxy-7a-methyl-1-oxo-octahydro-1H-inden-4-yl]-3-hydroxypropanoyl-CoA in the intracellular. MNXR22345_i (EC 1.1.1.35), encoded by MetaCyc_GIA0_3784_MONOMER.
- H2O + (2E)-3-[(3aS,4S,5R,7aS)-5-hydroxy-7a-methyl-1-oxo-octahydro-1H-inden-4-yl]prop-2-enoyl-CoA <=> 3-[(3aS,4S,5R,7aS)-5-hydroxy-7a-methyl-1-oxo-octahydro-1H-inden-4-yl]-3-hydroxypropanoyl-CoA in the intracellular. MNXR22344_i (EC 4.2.1.-), no gene assigned.
- H(+) + NADH(2-) + 4-hydroxybenzoyl-acetyl-CoA <=> 3-(4-hydroxyphenyl)-3-hydroxy-propionyl-CoA + NAD(+) in the intracellular. MNXR21331_i (EC 1.1.1.35), encoded by MetaCyc_GIA0_3784_MONOMER.
- H2O + 4-coumaroyl-CoA <=> 3-(4-hydroxyphenyl)-3-hydroxy-propionyl-CoA in the intracellular. MNXR21330_i (EC 4.2.1.17), encoded by MetaCyc_GIA0_4006_MONOMER.
- H(+) + NADH(2-) + 3-oxohexanoyl-CoA <=> (S)-3-hydroxyhexanoyl-CoA + NAD(+) in the intracellular. MNXR62629_i (EC 1.1.1.35), encoded by MetaCyc_GIA0_3784_MONOMER.
- H(+) + NADH(2-) + 3-oxodecanoyl-CoA <=> (S)-3-hydroxydecanoyl-CoA + NAD(+) in the intracellular. MNXR62610_i (EC 1.1.1.35), encoded by MetaCyc_GIA0_3784_MONOMER.
- H(+) + NADH(2-) + 3-oxo-fatty acyl-CoA(4-) <=> a (3S)-3-hydroxyacyl-CoA + NAD(+) in the intracellular. MNXR61444_i (EC 1.1.1.211, 1.1.1.35), encoded by MetaCyc_GIA0_3784_MONOMER.
- H2O + a trans-2-enoyl-CoA <=> a (3S)-3-hydroxyacyl-CoA in the intracellular. MNXR20333_i (EC 4.2.1.17, 4.2.1.74), encoded by MetaCyc_GIA0_4006_MONOMER.
- a (3R)-3-hydroxyacyl-CoA <=> a (3S)-3-hydroxyacyl-CoA in the intracellular. MNXR20609_i (EC 5.1.2.3), no gene assigned.
- H(+) + NADH(2-) + 3-dehydrocholate <=> isocholate + NAD(+) in the intracellular. MNXR21503_i, no gene assigned.
- H(+) + NADH(2-) + 3-dehydrocholate <=> cholate + NAD(+) in the intracellular. MNXR21502_i (EC 1.1.1.-), no gene assigned.
- H(+) + 3alpha,7alpha-dihydroxy-12-oxo-5beta-cholanate + NADPH <=> cholate + NADP(+) in the intracellular. 3alpha,7alpha,12alpha-trihydroxy-5beta-cholanate:NADP+ 12-oxidoreductase (EC 1.1.1.176), no gene assigned.
- H(+) + NADH(2-) + 3alpha,12alpha-dihydroxy-7-oxo-5beta-cholanate <=> cholate + NAD(+) in the intracellular. 3alpha,7alpha,12alpha-Trihydroxy-5beta-cholanate:NAD+ 7-oxidoreductase (EC 1.1.1.159), encoded by MetaCyc_GIA0_1508_MONOMER.
- H(+) + NADH(2-) + oxalatosuccinate(3-) <=> D-threo-isocitrate(3-) + NAD(+) in the intracellular. MNXR5767_i (EC 1.1.1.-, 1.1.1.41), encoded by MetaCyc_GIA0_1062_MONOMER.
- H2O + cis-aconitate(3-) <=> D-threo-isocitrate(3-) in the intracellular. MNXR444_i (EC 4.2.1.3), no gene assigned.
- D-threo-isocitrate(3-) <=> succinate(2-) + glyoxylate in the intracellular. MNXR3074_i (EC 4.1.3.1), encoded by MetaCyc_GIA0_3963_MONOMER.
- 2 H2O + acetyl-CoA(4-) <=> 5 H(+) + CoA + glyoxylate in the intracellular. MNXR22522_i, no gene assigned.
- H2O + sarcosine + dioxygen <=> hydrogen peroxide + methylammonium + glyoxylate in the intracellular. sarcosine:oxygen oxidoreductase (deaminating) (EC 1.4.3.19), encoded by MetaCyc_GIA0_984_MONOMER.
- H(+) + 2-iminoacetate + H2O <=> NH4(+) + glyoxylate in the intracellular. MNXR62931_i (EC 1.4.3.19), no gene assigned.
- 2 H(+) + carbamoyl phosphate(2-) + 2 ADP + phosphate <=> NH4(+) + 2 ATP + bicarbonate in the intracellular. R07641 (EC 6.3.4.16, 6.3.5.5), encoded by MetaCyc_GIA0_35_MONOMER or MetaCyc_GIA0_36_MONOMER.
- oxaloacetate + phosphate <=> bicarbonate + phosphoenolpyruvate in the intracellular. MNXR6776_i (EC 4.1.1.31), encoded by MetaCyc_GIA0_3902_MONOMER.
- CO(2) + phosphoenolpyruvate + IDP <=> ITP(3-) + oxaloacetate in the intracellular. MNXR62608_i (EC 4.1.1.32), encoded by MetaCyc_GIA0_3295_MONOMER or MetaCyc_GIA0_3902_MONOMER.
- a quinone + (S)-malate <=> a quinol + oxaloacetate in the intracellular. MNXR37177_i (EC 1.1.5.4), encoded by MetaCyc_GIA0_2908_MONOMER or MetaCyc_GIA0_3123_MONOMER.
- H(+) + a quinone + NADPH <=> a quinol + NADP(+) in the intracellular. NADPH:quinone oxidoreductase (EC 1.6.5.10, 1.6.5.2), encoded by MetaCyc_GIA0_4003_MONOMER.
- H(+) + 6,7-dihydropteridine + NADPH <=> 5,6,7,8-tetrahydropteridine + NADP(+) in the intracellular. 5,6,7,8-tetrahydropteridine:NADP+ oxidoreductase (EC 1.5.1.34), encoded by MetaCyc_GIA0_517_MONOMER or MetaCyc_GIA0_799_MONOMER or MetaCyc_GIA0_2437_MONOMER.
- H(+) + a trans-Δ3-cis-Δ7-tetradecenoyl-[acp] + NADPH <=> a cis-Δ7-tetradecenoyl-[acp] + NADP(+) in the intracellular. MNXR20967_i (EC 1.3.1.10), no gene assigned.
- a 3-oxo-cis-Δ9-hexadecenoyl-[acp] + CO(2) + holo-[acyl-carrier protein] <=> a cis-Δ7-tetradecenoyl-[acp] + a malonyl-[acp] in the intracellular. MNXR37316_i (EC 2.3.1.41), no gene assigned.
- a palmitoyl-[acp] + a malonyl-[acp] <=> a 3-oxo-stearoyl-[acp] + CO(2) + holo-[acyl-carrier protein] in the intracellular. RXN3O-1803, no gene assigned.
- H(+) + a palmitoyl-[acp] + malonyl-CoA <=> a 3-oxo-stearoyl-[acp] + CoA + CO(2) in the intracellular. MNXR63788_i (EC 2.3.1.41), no gene assigned.
- H(+) + a 3-oxo-stearoyl-[acp] + NADPH <=> a (R)-3-hydroxystearoyl-[acp] + NADP(+) in the intracellular. MNXR23932_i (EC 1.1.1.100), encoded by MetaCyc_GIA0_1018_MONOMER.
- a trans-octadec-2-enoyl-[acp] + H2O <=> a (R)-3-hydroxystearoyl-[acp] in the intracellular. MNXR23933_i (EC 4.2.1.59), no gene assigned.
- H(+) + a trans-Δ3-cis-Δ9-hexadecenoyl-[acp] + NADPH <=> NADP(+) + a palmitoleoyl-[acp] in the intracellular. MNXR20971_i (EC 1.3.1.10), no gene assigned.
- H2O + a palmitoleoyl-[acp] <=> H(+) + holo-[acyl-carrier protein] + palmitoleate in the intracellular. MNXR37888_i (EC 3.1.2.14), no gene assigned.
- a 1,2-diacylglycerol-3-phosphate + holo-[acyl-carrier protein] <=> 1-acyl-sn-glycerol 3-phosphate + acyl-[acyl-carrier protein] in the intracellular. acyl-ACP:1-acyl-sn-glycerol-3-phosphate 2-O-acyltransferase (EC 2.3.1.51), encoded by MetaCyc_GIA0_2913_MONOMER.
- a 1,2-diacylglycerol-3-phosphate + holo-[acyl-carrier protein] <=> 1-acyl-sn-glycerol 3-phosphate + a 2,3,4-saturated fatty acyl-[acp] in the intracellular. MNXR63931_i (EC 2.3.1.51), no gene assigned.
- sn-glycerol 3-phosphate(2-) + acyl-[acyl-carrier protein] <=> 1-acyl-sn-glycerol 3-phosphate + holo-[acyl-carrier protein] in the intracellular. acyl-ACP:sn-glycerol-3-phosphate 1-O-acyltransferase (EC 2.3.1.15), encoded by MetaCyc_GIA0_3995_MONOMER.
- 1-palmitoyl-sn-glycerol 3-phosphate + a palmitoyl-[acp] <=> dipalmitoyl phosphatidate + holo-[acyl-carrier protein] in the intracellular. MNXR38007_i (EC 2.3.1.51), no gene assigned.
- H2O + a palmitoyl-[acp] <=> H(+) + palmitate + holo-[acyl-carrier protein] in the intracellular. MNXR37887_i (EC 3.1.2.14), no gene assigned.
- H2O + a stearoyl-[acp] <=> H(+) + stearate + holo-[acyl-carrier protein] in the intracellular. MNXR63775_i (EC 3.1.2.14), no gene assigned.
- H(+) + cis-vaccenate + holo-[acyl-carrier protein] <=> a cis-vaccenoyl-[acp] + H2O in the intracellular. MNXR37890_i (EC 3.1.2.14), no gene assigned.
- H(+) + a cis-vaccen-2-enoyl-[acp] + NADPH <=> a cis-vaccenoyl-[acp] + NADP(+) in the intracellular. MNXR23894_i, no gene assigned.
- a stearoyl-[acp] + NADP(+) <=> a trans-octadec-2-enoyl-[acp] + NADPH + H(+) in the intracellular. RXN3O-5293, no gene assigned.
- H(+) + NADH(2-) + a trans-octadec-2-enoyl-[acp] <=> a stearoyl-[acp] + NAD(+) in the intracellular. MNXR23934_i (EC 1.3.1.9), encoded by MetaCyc_GIA0_1300_MONOMER.
- D-threo-isocitrate(3-) + NAD(+) <=> NADH(2-) + CO(2) + 2-oxoglutarate in the intracellular. MNXR3068_i (EC 1.1.1.286, 1.1.1.41), encoded by MetaCyc_GIA0_1062_MONOMER.
- dTDP-4-amino-4,6-dideoxy-D-galactose + 2-oxoglutarate <=> dTDP-4-dehydro-6-deoxy-alpha-D-glucose + L-glutamate in the intracellular. dTDP-4-amino-4,6-dideoxy-D-galactose:2-oxoglutarate aminotransferase (EC 2.6.1.-, 2.6.1.59), no gene assigned.
- H2O + a glutathione-toxin conjugate <=> a [Cys-Gly]-S-conjugate + L-glutamate in the intracellular. MNXR35949_i (EC 3.4.19.9), encoded by MetaCyc_GIA0_3334_MONOMER.
- S-alkyl-L-cysteine + glycine <=> a [Cys-Gly]-S-conjugate + H2O in the intracellular. MNXR36124_i (EC 3.4.11.2), encoded by MetaCyc_GIA0_877_MONOMER.
- H(+) + 2-oxoglutarate + an aminated amine donor <=> L-glutamate + a deaminated amine donor in the intracellular. MNXR62712_i (EC 2.6.1.-), no gene assigned.
- H(+) + an aminated amine donor + vanillin <=> vanillylamine + a deaminated amine donor in the intracellular. MNXR63637_i (EC 2.6.1.-), encoded by MetaCyc_GIA0_551_MONOMER or MetaCyc_GIA0_2206_MONOMER or MetaCyc_GIA0_2289_MONOMER or MetaCyc_GIA0_2420_MONOMER.
- 2-oxoglutarate + L-lysinium(1+) <=> allysine zwitterion + L-glutamate in the intracellular. L-Lysine:2-oxoglutarate 6-aminotransferase (EC 2.6.1.36), no gene assigned.
- H2O + 4-hydroxy-2-nonenal-glutathione conjugate <=> L-glutamate + 4-hydroxy-2-nonenal-[Cys-Gly] conjugate in the intracellular. MNXR63159_i (EC 3.4.19.9), no gene assigned.
- H2O + 4-hydroxy-2-nonenal-[Cys-Gly] conjugate <=> glycine + 4-hydroxy-2-nonenal-[L-Cys] conjugate in the intracellular. MNXR63160_i (EC 3.4.11.2), encoded by MetaCyc_GIA0_877_MONOMER.
- H(+) + 2-iminoacetate + hydrogen peroxide <=> glycine + dioxygen in the intracellular. MNXR22261_i (EC 1.4.3.19), no gene assigned.
- H(+) + 2 H2O + hydrogen peroxide + quinolinate(2-) + phosphate <=> dioxygen + L-aspartate(1-) + glycerone phosphate in the intracellular. MNXR20684_i, encoded by MetaCyc_GIA0_699_MONOMER.
- H(+) + canavaninosuccinate + diphosphate(3-) + AMP <=> O-ureidohomoserine + ATP + L-aspartate(1-) in the intracellular. MNXR20784_i (EC 6.3.4.5), encoded by MetaCyc_GIA0_3067_MONOMER.
- carbamoyl phosphate(2-) + L-canaline <=> O-ureidohomoserine + phosphate in the intracellular. MNXR23556_i (EC 2.1.3.-), encoded by MetaCyc_GIA0_4240_MONOMER or MetaCyc_GIA0_4244_MONOMER.
- H(+) + succinate(2-) + Iminoaspartate <=> L-aspartate(1-) + fumarate(2-) in the intracellular. MNXR55084_i (EC 1.4.3.-, 1.4.3.16), encoded by MetaCyc_GIA0_2459_MONOMER.
- an L-amino acid + L-aspartate(1-) <=> a dipetide with aspartate at N-terminal + H2O in the intracellular. MNXR36924_i (EC 3.4.13.21), encoded by MetaCyc_GIA0_3969_MONOMER.
- L-canavanine + fumarate(2-) <=> canavaninosuccinate in the intracellular. MNXR22505_i (EC 4.3.2.1), encoded by MetaCyc_GIA0_3906_MONOMER.
- pyruvate + glycerone phosphate <=> glycerone + phosphoenolpyruvate in the intracellular. Phosphoenolpyruvate:glycerone phosphotransferase (EC 2.7.1.121), encoded by MetaCyc_GIA0_1175_MONOMER or MetaCyc_GIA0_1176_MONOMER.
- glycerone + D-glyceraldehyde 3-phosphate <=> beta-D-fructofuranose 6-phosphate(2-) in the intracellular. MNXR37937_i (EC 4.1.2.-), encoded by MetaCyc_GIA0_772_MONOMER or MetaCyc_GIA0_3893_MONOMER.
- beta-D-fructofuranose 6-phosphate(2-) <=> D-allulose-6-phosphate in the intracellular. MNXR37936_i (EC 5.1.3.-), encoded by MetaCyc_GIA0_4064_MONOMER.
- D-allose-6-phosphate <=> D-allulose-6-phosphate in the intracellular. MNXR24157_i (EC 5.3.1.-), no gene assigned.
- H(+) + NADH(2-) + beta-D-fructofuranose 6-phosphate(2-) <=> NAD(+) + D-mannitol 1-phosphate in the intracellular. MNXR37190_i (EC 1.1.1.17), encoded by MetaCyc_GIA0_3503_MONOMER.
- H(+) + NADPH + beta-D-fructofuranose 6-phosphate(2-) <=> NADP(+) + D-mannitol 1-phosphate in the intracellular. MNXR62397_i (EC 1.1.1.-), encoded by MetaCyc_GIA0_3503_MONOMER.
- H(+) + an enoylglutaryl-[acp] methyl ester + NADPH <=> a glutaryl-[acp] methyl ester + NADP(+) in the intracellular. MNXR21508_i (EC 1.3.1.10), no gene assigned.
- a 3-oxo-pimelyl-[acp] methyl ester + CO(2) + holo-[acyl-carrier protein] <=> a glutaryl-[acp] methyl ester + a malonyl-[acp] in the intracellular. MNXR37413_i (EC 2.3.1.41), no gene assigned.
- a cis-Δ3-decenoyl-[acp] + a malonyl-[acp] <=> a 3-oxo-cis-Δ5-dodecenoyl-[acp] + CO(2) + holo-[acyl-carrier protein] in the intracellular. MNXR37931_i, encoded by MetaCyc_GIA0_2239_MONOMER.
- H(+) + a 3-oxo-cis-Δ5-dodecenoyl-[acp] + NADPH <=> a 3R-hydroxy cis Δ5-dodecenoyl-[acp] + NADP(+) in the intracellular. MNXR24130_i (EC 1.1.1.100), encoded by MetaCyc_GIA0_1018_MONOMER.
- a trans-Δ3-cis-Δ5-dodecenoyl-[acp] + H2O <=> a 3R-hydroxy cis Δ5-dodecenoyl-[acp] in the intracellular. MNXR24131_i (EC 4.2.1.59), no gene assigned.
- a quinone + NADPH <=> NADP(+) + semiquinone in the intracellular. NADPH2:quinone oxidoreductase (EC 1.6.5.5), encoded by MetaCyc_GIA0_4003_MONOMER.
- H(+) + N-acetyl-L-2-aminoadipate 6-phosphate + NADPH <=> N-acetyl-L-2-aminoadipate semialdehyde + NADP(+) + phosphate in the intracellular. MNXR22677_i, encoded by MetaCyc_GIA0_3904_MONOMER.
- H(+) + 2 reduced ferredoxin + NADP(+) <=> 2 oxidized ferredoxin + NADPH in the intracellular. Ferredoxin:NADP+ oxidoreductase (EC 1.18.1.2), encoded by MetaCyc_GIA0_3869_MONOMER.
- H(+) + CO(2) + reduced ferredoxin <=> oxidized ferredoxin + H2O + carbon monoxide in the intracellular. MNXR57132_i (EC 1.2.7.4), no gene assigned.
- CoA + a [methyl-Co(III) corrinoid Fe-S protein] + carbon monoxide <=> acetyl-CoA(4-) + a [Co(I) corrinoid Fe-S protein] in the intracellular. MNXR61853_i (EC 2.3.1.169), encoded by MetaCyc_GIA0_318_MONOMER or MetaCyc_GIA0_4040_MONOMER.
- 5-methyltetrahydrofolate(2-) + a [Co(I) corrinoid Fe-S protein] <=> (6S)-5,6,7,8-tetrahydrofolate + a [methyl-Co(III) corrinoid Fe-S protein] in the intracellular. MNXR20546_i (EC 2.1.1.258), no gene assigned.
- CoA + 6-O-acetyl-beta-D-galactoside <=> acetyl-CoA(4-) + a beta-D-galactoside in the intracellular. Acyl-CoA:beta-D-galactoside 6-acetyltransferase (EC 2.3.1.18), encoded by MetaCyc_GIA0_321_MONOMER.
- H2O + a beta-D-galactoside <=> beta-D-galactose + a non galactosylated galactose acceptor in the intracellular. MNXR61701_i (EC 3.2.1.23), encoded by MetaCyc_GIA0_323_MONOMER.
- H2O + alpha-lactose <=> beta-D-glucose + beta-D-galactose in the intracellular. MNXR61892_i (EC 3.2.1.108, 3.2.1.23), encoded by MetaCyc_GIA0_323_MONOMER.
- H2O + alpha,alpha-trehalose 6-phosphate(2-) <=> beta-D-glucose + beta-D-glucose 6-phosphate(2-) in the intracellular. MNXR24841_i (EC 3.2.1.93), encoded by MetaCyc_GIA0_4230_MONOMER.
- H2O + beta-melibiose <=> beta-D-glucose + alpha-D-galactose in the intracellular. MNXR20123_i (EC 3.2.1.22), encoded by MetaCyc_GIA0_4097_MONOMER.
- beta-D-glucose + a non glucosylated glucose acceptor <=> beta-D-glucoside + H2O in the intracellular. MNXR49061_i (EC 3.2.1.21), encoded by MetaCyc_GIA0_2053_MONOMER.
- H2O + 6-phosphonato-beta-D-glucosyl-(1->4)-D-glucose(2-) <=> beta-D-glucose + beta-D-glucose 6-phosphate(2-) in the intracellular. MNXR61839_i (EC 3.2.1.86), encoded by MetaCyc_GIA0_1625_MONOMER or MetaCyc_GIA0_2755_MONOMER or MetaCyc_GIA0_3640_MONOMER.
- beta-D-fructofuranose + beta-D-glucose 6-phosphate(2-) <=> sucrose 6(F)-phosphate(2-) + H2O in the intracellular. MNXR19759_i (EC 3.2.1.26), encoded by MetaCyc_GIA0_2623_MONOMER.
- 6-O-phosphono-D-glucono-1,5-lactone + a reduced cofactor F420 <=> beta-D-glucose 6-phosphate(2-) + an oxidized factor F420 in the intracellular. MNXR21362_i (EC 1.1.98.2), encoded by MetaCyc_GIA0_1740_MONOMER.
- H2O + methyl β-D-glucoside 6-phosphate <=> methanol + beta-D-glucose 6-phosphate(2-) in the intracellular. MNXR63976_i (EC 3.2.1.86), encoded by MetaCyc_GIA0_1625_MONOMER or MetaCyc_GIA0_2755_MONOMER or MetaCyc_GIA0_3640_MONOMER.
- methanol + a homogalacturonan <=> methylesterified 1,4-α-D-galacturonosyl + H2O in the intracellular. MNXR22497_i (EC 3.1.1.11), encoded by MetaCyc_GIA0_721_MONOMER.
- H2O + a pectin <=> methanol + a pectate in the intracellular. MNXR37225_i (EC 3.1.1.11), encoded by MetaCyc_GIA0_721_MONOMER.
- stachyose + H2O <=> alpha-D-galactose + raffinose in the intracellular. MNXR21524_i (EC 3.2.1.22), encoded by MetaCyc_GIA0_4097_MONOMER.
- H2O + raffinose <=> sucrose + alpha-D-galactose in the intracellular. MNXR6513_i (EC 3.2.1.-, 3.2.1.22), encoded by MetaCyc_GIA0_4097_MONOMER.
- A + alpha-D-galactose <=> H2O + alpha-D-galactoside in the intracellular. MNXR62547_i (EC 3.2.1.22), encoded by MetaCyc_GIA0_4097_MONOMER.
- H(+) + alpha-D-galactose 1-phosphate(2-) + ADP <=> ATP + alpha-D-galactose in the intracellular. MNXR20373_i (EC 2.7.1.6), encoded by MetaCyc_GIA0_706_MONOMER or MetaCyc_GIA0_1972_MONOMER.
- beta-D-galactose <=> alpha-D-galactose in the intracellular. MNXR8754_i (EC 5.1.3.3, 5.1.3.-), encoded by MetaCyc_GIA0_705_MONOMER or MetaCyc_GIA0_3815_MONOMER.
- H(+) + beta-D-galactose + NADPH <=> galactitol + NADP(+) in the intracellular. MNXR2525_i (EC 1.1.1.21), encoded by MetaCyc_GIA0_1672_MONOMER.
- H(+) + NADPH + a trans hexadecenoyl-[acp] <=> a palmitoyl-[acp] + NADP(+) in the intracellular. MNXR23883_i (EC 1.3.1.39), no gene assigned.
- H(+) + NADH(2-) + a trans hexadecenoyl-[acp] <=> a palmitoyl-[acp] + NAD(+) in the intracellular. MNXR23954_i (EC 1.3.1.9), encoded by MetaCyc_GIA0_1300_MONOMER.
- phytenal: C20H38O + NAD(+) + H2O <=> phytenate: C20H37O2 + NADH(2-) + 2 H(+) in the intracellular. RXN66-479, no gene assigned.
- H2O + fatty aldehyde + NAD(+) <=> 2 H(+) + NADH(2-) + a 2,3,4-saturated fatty acid in the intracellular. MNXR64144_i (EC 1.2.1.-), no gene assigned.
- H2O + a 2,3,4-saturated fatty acyl CoA <=> H(+) + CoA + a 2,3,4-saturated fatty acid in the intracellular. MNXR64197_i (EC 3.1.2.2), encoded by MetaCyc_GIA0_466_MONOMER.
- diphosphate(3-) + AMP + a 2,3,4-saturated fatty acyl CoA <=> CoA + ATP + a 2,3,4-saturated fatty acid in the intracellular. MNXR61858_i (EC 6.2.1.3), encoded by MetaCyc_GIA0_1691_MONOMER.
- H(+) + NADH(2-) + propanoyl-CoA <=> CoA + NAD(+) + propanal in the intracellular. MNXR62675_i (EC 1.2.1.-), no gene assigned.
- H2O + 2 NAD(+) + UDP-N-acetyl-alpha-D-mannosamine <=> 3 H(+) + 2 NADH(2-) + UDP-N-acetyl-beta-D-mannosaminouronate in the intracellular. MNXR64215_i (EC 1.1.1.-), encoded by MetaCyc_GIA0_3704_MONOMER.
- H(+) + UDP + beta-D-ManNAcA-(1->4)-alpha-D-GlcNAc-1-diphospho-ditrans,octacis-undecaprenol <=> N-acetyl-D-glucosaminyldiphospho-ditrans,octacis-undecaprenol + UDP-N-acetyl-beta-D-mannosaminouronate in the intracellular. MNXR56888_i (EC 2.4.1.180), encoded by MetaCyc_GIA0_3712_MONOMER.
- UDP-N-acetyl-alpha-D-glucosamine(2-) + ditrans,octacis-undecaprenyl phosphate <=> N-acetyl-D-glucosaminyldiphospho-ditrans,octacis-undecaprenol + UMP(2-) in the intracellular. UDP-N-acetyl-D-glucosamine:undecaprenyl-phosphate N-acetyl-D-glucosamine phosphotransferase (EC 2.7.8.33), encoded by MetaCyc_GIA0_3701_MONOMER.
- UMP(2-) + H2O <=> uridine + phosphate in the intracellular. RXN-14025, no gene assigned.
- H2O + UDP-sugar <=> 2 H(+) + alpha-D-hexose 1-phosphate(2-) + UMP(2-) in the intracellular. MNXR64216_i (EC 3.6.1.45), encoded by MetaCyc_GIA0_448_MONOMER.
- ditrans,octacis-undecaprenyl phosphate + UDP-N-acetylmuramoyl-L-alanyl-γ-D-glutamyl-L-lysyl-D-alanine <=> N-acetylmuramoyl-L-alanyl-γ-D-glutamyl-L-lysyl- D-alanyl-diphosphoundecaprenol + UMP(2-) in the intracellular. MNXR37391_i (EC 2.7.8.13), encoded by MetaCyc_GIA0_97_MONOMER.
- UDP-N-acetylmuramoyl-L-alanyl-gamma-D-glutamyl-L-lysyl-D-alanyl-D-alanine(3-) + ditrans,octacis-undecaprenyl phosphate <=> undecaprenyldiphosphonato-N-acetylmuramoyl-L-alanyl-D-gamma-glutamyl-L-lysyl-D-alanyl-D-alanine + UMP(2-) in the intracellular. MNXR36198_i (EC 2.7.8.13), encoded by MetaCyc_GIA0_97_MONOMER.
- UDP-N-acetylmuramoyl-L-alanyl-D-glutamyl-6-carboxy-L-lysyl-D-alanyl-D-alanine + trans,octacis-decaprenyl phosphate <=> N-acetylmuramoyl-pentapeptide-diphospho-decaprenol + UMP(2-) in the intracellular. MNXR62269_i (EC 2.7.8.-), encoded by MetaCyc_GIA0_97_MONOMER.
- H(+) + N-acetylglucosamine--N-acetylmuramyl-(pentapeptide) pyrophosphoryl-decaprenol + UDP <=> N-acetylmuramoyl-pentapeptide-diphospho-decaprenol + UDP-N-acetyl-alpha-D-glucosamine(2-) in the intracellular. MNXR62270_i (EC 2.4.1.227), no gene assigned.
- H2O + fatty aldehyde + NAD(+) <=> 2 H(+) + NADH(2-) + a straight chain 2,3,4-saturated fatty acid in the intracellular. MNXR64148_i (EC 1.2.1.-), no gene assigned.
- diphosphate(3-) + AMP + a straight chain 2,3,4-saturated fatty acyl CoA <=> CoA + ATP + a straight chain 2,3,4-saturated fatty acid in the intracellular. MNXR64149_i (EC 6.2.1.-), encoded by MetaCyc_GIA0_1691_MONOMER.
- H2O + dimethyl sulfide + NAD(+) <=> H(+) + NADH(2-) + dimethyl sulfoxide in the intracellular. MNXR23982_i, encoded by MetaCyc_GIA0_1478_MONOMER.
- H(+) + NADH(2-) + D-tagaturonate <=> D-altronate + NAD(+) in the intracellular. MNXR4977_i (EC 1.1.1.58), encoded by MetaCyc_GIA0_1447_MONOMER.
- H(+) + NADH(2-) + a trans dodec-2-enoyl-[acp] <=> a dodecanoyl-[acp] + NAD(+) in the intracellular. MNXR23952_i (EC 1.3.1.9), encoded by MetaCyc_GIA0_1300_MONOMER.
- H(+) + NADPH + a trans dodec-2-enoyl-[acp] <=> NADP(+) + a dodecanoyl-[acp] in the intracellular. MNXR23876_i (EC 1.3.1.39), no gene assigned.
- H(+) + NADPH + a trans hex-2-enoyl-[acp] <=> NADP(+) + a hexanoyl-[acp] in the intracellular. MNXR23866_i (EC 1.3.1.39), no gene assigned.
- H(+) + NADH(2-) + a trans hex-2-enoyl-[acp] <=> a hexanoyl-[acp] + NAD(+) in the intracellular. MNXR23949_i (EC 1.3.1.9), encoded by MetaCyc_GIA0_1300_MONOMER.
- CoA + (S)-3-methyl-2-oxovalerate + NAD(+) <=> NADH(2-) + CO(2) + 2-methylbutanoyl-CoA in the intracellular. (S)-3-methyl-2-oxopentanoate:NAD+ 2-oxidoreductase (CoA-methylbutanoylating) (EC 1.2.1.-, 1.2.1.25), no gene assigned.
- an oxidized electron-transfer flavoprotein + 2-methylbutanoyl-CoA <=> a reduced electron-transfer flavoprotein + 2-methylbut-2-enoyl-CoA in the intracellular. MNXR36760_i (EC 1.3.8.5), no gene assigned.
- an oxidized electron-transfer flavoprotein + decanoyl-CoA <=> a reduced electron-transfer flavoprotein + trans-dec-2-enoyl-CoA in the intracellular. MNXR63112_i (EC 1.3.8.7), encoded by MetaCyc_GIA0_235_MONOMER or MetaCyc_GIA0_1585_MONOMER or MetaCyc_GIA0_4175_MONOMER.
- an oxidized electron-transfer flavoprotein + a medium-chain 2,3,4-saturated fatty acyl CoA <=> a reduced electron-transfer flavoprotein + a medium-chain trans-2,3-dehydroacyl-CoA in the intracellular. MNXR62459_i (EC 1.3.8.7), encoded by MetaCyc_GIA0_235_MONOMER or MetaCyc_GIA0_1585_MONOMER or MetaCyc_GIA0_4175_MONOMER.
- an oxidized electron-transfer flavoprotein + a 2,3,4-saturated fatty acyl CoA <=> a reduced electron-transfer flavoprotein + a trans-2-enoyl-CoA in the intracellular. MNXR61857_i (EC 1.3.8.-), encoded by MetaCyc_GIA0_235_MONOMER or MetaCyc_GIA0_1585_MONOMER or MetaCyc_GIA0_4175_MONOMER.
- crotonoyl-CoA(4-) + a reduced electron-transfer flavoprotein <=> an oxidized electron-transfer flavoprotein + butanoyl-CoA in the intracellular. MNXR20180_i (EC 1.3.8.1), no gene assigned.
- CoA + 3-oxohexanoyl-CoA <=> acetyl-CoA(4-) + butanoyl-CoA in the intracellular. MNXR62627_i (EC 2.3.1.16), encoded by MetaCyc_GIA0_3783_MONOMER.
- H(+) + CoA + dTDP-4-acetamido-4,6-dideoxy-D-galactose <=> dTDP-4-amino-4,6-dideoxy-D-galactose + acetyl-CoA(4-) in the intracellular. TDPFUCACTRANS-RXN.c (EC 2.3.1.-, 2.3.1.210), no gene assigned.
- CoA + 3-oxo-5,6-dehydrosuberyl-CoA <=> acetyl-CoA(4-) + 2,3-dehydroadipyl-CoA in the intracellular. MNXR63950_i (EC 2.3.1.16, 2.3.1.n11), no gene assigned.
- H2O + 2,3-dehydroadipyl-CoA <=> 3-hydroxyadipyl-CoA in the intracellular. MNXR63951_i (EC 4.2.1.17), encoded by MetaCyc_GIA0_4006_MONOMER.
- 3 H(+) + acetyl-CoA(4-) + 3-hydroxyadipyl-CoA <=> CoA + 2-[(1R,6S)-1,6-dihydroxycyclohexa-2,4-dien-1-yl]acetyl-coA + 2 H2O in the intracellular. MNXR55229_i, encoded by MetaCyc_GIA0_4006_MONOMER.
- a biotinylated [BCCP dimer] + malonyl-CoA <=> a carboxylated-biotinylated [BCCP dimer] + acetyl-CoA(4-) in the intracellular. MNXR63875_i (EC 6.4.1.2), encoded by MetaCyc_GIA0_2232_MONOMER.
- CoA + 2-methylacetoacetyl-CoA(4-) <=> acetyl-CoA(4-) + propanoyl-CoA in the intracellular. MNXR62028_i (EC 2.3.1.9), encoded by MetaCyc_GIA0_2145_MONOMER.
- H2O + oxaloacetate + propanoyl-CoA <=> H(+) + CoA + (2S,3S)-2-methylcitrate(3-) in the intracellular. MNXR61478_i (EC 2.3.3.5), encoded by MetaCyc_GIA0_316_MONOMER.
- H2O + trans-2-methylaconitate <=> (2S,3S)-2-methylcitrate(3-) in the intracellular. MNXR34061_i (EC 4.2.1.117), encoded by MetaCyc_GIA0_317_MONOMER.
- (Z)-but-2-ene-1,2,3-tricarboxylate + H2O <=> (2S,3S)-2-methylcitrate(3-) in the intracellular. MNXR33677_i (EC 4.2.1.79), encoded by MetaCyc_GIA0_317_MONOMER.
- diphosphate(3-) + AMP + propanoyl-CoA <=> CoA + ATP + propionate in the intracellular. MNXR62077_i (EC 6.2.1.17), no gene assigned.
- CoA + β-ketovaleryl-CoA <=> acetyl-CoA(4-) + propanoyl-CoA in the intracellular. MNXR62625_i (EC 2.3.1.9), encoded by MetaCyc_GIA0_2145_MONOMER.
- phosphate + propanoyl-CoA <=> CoA + propanoyl phosphate in the intracellular. MNXR62082_i (EC 2.3.1.-), no gene assigned.
- CoA + 3alpha,7alpha,12alpha-trihydroxy-24-oxo-5beta-cholestan-26-oyl-CoA(4-) <=> choloyl-CoA + propanoyl-CoA in the intracellular. MNXR61505_i (EC 2.3.1.176), encoded by MetaCyc_GIA0_3783_MONOMER.
- CoA + 3α,7α-dihydroxy-24-oxo-5β-cholestanoyl CoA <=> chenodeoxycholoyl-CoA + propanoyl-CoA in the intracellular. MNXR63834_i (EC 2.3.1.176), encoded by MetaCyc_GIA0_3783_MONOMER.
- formate + propanoyl-CoA <=> CoA + 2-oxobutanoate in the intracellular. MNXR61996_i (EC 2.3.1.-), encoded by MetaCyc_GIA0_848_MONOMER.
- CoA + acetoacetyl-CoA <=> 2 acetyl-CoA(4-) in the intracellular. MNXR61851_i (EC 2.3.1.9), encoded by MetaCyc_GIA0_2145_MONOMER.
- CoA + 4-hydroxybenzoyl-acetyl-CoA <=> acetyl-CoA(4-) + 4-hydroxybenzoyl-CoA(4-) in the intracellular. MNXR21332_i (EC 2.3.1.16), encoded by MetaCyc_GIA0_3783_MONOMER.
- CoA + 3-oxodecanoyl-CoA <=> acetyl-CoA(4-) + octanoyl-CoA(4-) in the intracellular. MNXR63113_i (EC 2.3.1.16), encoded by MetaCyc_GIA0_3783_MONOMER.
- CoA + 3,22-dioxochol-4-en-24-oyl-CoA <=> acetyl-CoA(4-) + 3-oxo-23,24-bisnorchol-4-en-22-oyl-CoA in the intracellular. MNXR22325_i (EC 2.3.1.16), encoded by MetaCyc_GIA0_3783_MONOMER.
- CoA + 3-oxo-fatty acyl-CoA(4-) <=> acetyl-CoA(4-) + a 2,3,4-saturated fatty acyl CoA in the intracellular. MNXR61995_i (EC 2.3.1.16), encoded by MetaCyc_GIA0_3783_MONOMER.
- H2O + 3-[(3aS,4S,5R,7aS)-5-hydroxy-7a-methyl-1-oxo-octahydro-1H-inden-4-yl]-3-oxopropanoyl-CoA <=> H(+) + 3-[(3aS,4S,5R,7aS)-5-hydroxy-7a-methyl-1-oxo-octahydro-1H-indene-4-carboxylate + acetyl-CoA(4-) in the intracellular. MNXR22346_i (EC 3.1.2.-), no gene assigned.
- H(+) + CoA + H2O + N-acetylglutaminylglutamine <=> acetyl-CoA(4-) + 2 L-glutamine zwitterion in the intracellular. MNXR63000_i, no gene assigned.
- H(+) + CoA + N(1)-acetylsperminium(3+) <=> acetyl-CoA(4-) + spermine(4+) in the intracellular. MNXR1597_i (EC 2.3.1.57, 2.6.1.29), encoded by MetaCyc_GIA0_1471_MONOMER.
- H(+) + CoA + Aliphatic-N-Acetyl-Diamines <=> an aliphatic α,ω-diamine + acetyl-CoA(4-) in the intracellular. MNXR20296_i (EC 2.3.1.57), encoded by MetaCyc_GIA0_1471_MONOMER.
- H(+) + CoA + N(1)-acetylspermidine <=> spermidine(3+) + acetyl-CoA(4-) in the intracellular. MNXR4886_i (EC 2.3.1.57), no gene assigned.
- CoA + N-acetoxyarylamine <=> an N-hydroxy-arylamine + acetyl-CoA(4-) in the intracellular. Acetyl-CoA:N-hydroxyarylamine O-acetyltransferase (EC 2.3.1.118), encoded by MetaCyc_GIA0_1407_MONOMER.
- L-glutamate + N-acetylglutaminylglutamine amide <=> L-glutamine zwitterion + N-acetylglutaminylglutamine in the intracellular. MNXR63001_i, encoded by MetaCyc_GIA0_1951_MONOMER.
- diphosphate(3-) + AMP + octanoyl-CoA(4-) <=> CoA + ATP + octanoate in the intracellular. MNXR2041_i (EC 6.2.1.2, 6.2.1.3), encoded by MetaCyc_GIA0_1691_MONOMER.
- acetoacetate + butanoyl-CoA <=> butyrate + acetoacetyl-CoA in the intracellular. MNXR61623_i (EC 2.8.3.9), no gene assigned.
- H(+) + NADPH + acetoacetyl-CoA <=> (R)-3-hydroxybutanoyl-CoA(4-) + NADP(+) in the intracellular. MNXR63284_i (EC 1.1.1.36), no gene assigned.
- H(+) + NADPH + an aldose <=> NADP(+) + polyol in the intracellular. Alditol:NADP+ 1-oxidoreductase (EC 1.1.1.21), encoded by MetaCyc_GIA0_1672_MONOMER.
- H(+) + 3alpha,12alpha-dihydroxy-7-oxo-5beta-cholanate + NADPH <=> 7-epicholate + NADP(+) in the intracellular. MNXR9994_i (EC 1.1.1.201), no gene assigned.
- H(+) + 3alpha,7alpha-dihydroxy-12-oxo-5beta-cholanate + NADPH <=> 3alpha,7alpha,12beta-trihydroxy-5beta-cholanate + NADP(+) in the intracellular. 12beta-hydroxysteroid:NADP+ 12-oxidoreductase (EC 1.1.1.238), no gene assigned.
- H(+) + oxalatosuccinate(3-) + NADPH <=> D-threo-isocitrate(3-) + NADP(+) in the intracellular. MNXR5632_i (EC 1.1.1.-, 1.1.1.42), encoded by MetaCyc_GIA0_1062_MONOMER.
- D-threo-isocitrate(3-) + NADP(+) <=> CO(2) + 2-oxoglutarate + NADPH in the intracellular. MNXR3069_i (EC 1.1.1.42), encoded by MetaCyc_GIA0_1062_MONOMER.